Oxidative Phosphorylation in an organism or community that the file does not name
Subsystem of Ecoli_iAF1260.glc.l3 (cnapy-org/metabolic-pathway-maps), a genome-scale metabolic model of an organism or community that the file does not name. It holds 50 reactions.
The model file names no subsystems; reactions are grouped by the subsystem or pathway that their identifiers have in BiGG, VMH, KEGG or MetaCyc, so a group may be only a fragment of its pathway.

1. ATP synthase (four protons for one ATP) (periplasm), EC 3.6.3.14
   ADP [cytosol] + 4 H+ [periplasm] + Phosphate [cytosol] <=> ATP [cytosol] + 3 H+ [cytosol] + H2O [cytosol]

2. Nitrate reductase (Ubiquinol-8) (periplasm)
   2 H+ [cytosol] + Nitrate [cytosol] + Ubiquinol-8 [cytosol] => 2 H+ [periplasm] + H2O [cytosol] + Nitrite [cytosol] + Ubiquinone-8 [cytosol]

3. nitrite Reductase (NADH), EC 1.7.1.15, 1.7.1.4
   5 H+ + 3 NADH + Nitrite => 2 H2O + 3 NAD+ + Ammonium  (cytosol)

4. D-Carnitine-CoA Ligase
   ATP + CoA + D-Carnitine => ADP + D-carnitinyl-CoA + Phosphate  (cytosol)

5. carnitine-CoA racemase, EC 5.1.1
   L-Carnitinyl-CoA <=> D-carnitinyl-CoA  (cytosol)

6. NAD transhydrogenase, EC 1.6.1.1, 1.6.1.2, 1.6.1.3
   NAD+ + NADPH => NADH + NADP+  (cytosol)

7. cytochrome oxidase bo3 (ubiquinol-8: 4 protons) (periplasm)
   4 H+ [cytosol] + 0.5 O2 [cytosol] + Ubiquinol-8 [cytosol] => 4 H+ [periplasm] + H2O [cytosol] + Ubiquinone-8 [cytosol]

8. D-lactate dehydrogenase
   D-Lactate + Ubiquinone-8 => Pyruvate + Ubiquinol-8  (cytosol)

9. pyruvate oxidase
   H2O + Pyruvate + Ubiquinone-8 => Acetate + CO2 + Ubiquinol-8  (cytosol)

10. succinate dehydrogenase (irreversible)
   Ubiquinone-8 + Succinate => Fumarate + Ubiquinol-8  (cytosol)

11. quinol monooxygenase (Ubiquinol-8)
   2 O2 + Ubiquinol-8 => 2 H+ + 2 Superoxide anion + Ubiquinone-8  (cytosol)

12. hydrogenase (ubiquinone-8: 2 protons) (periplasm)
   2 H+ [cytosol] + H2 [cytosol] + Ubiquinone-8 [cytosol] => 2 H+ [periplasm] + Ubiquinol-8 [cytosol]

13. NADH dehydrogenase (ubiquinone-8 )
   H+ + NADH + Ubiquinone-8 => NAD+ + Ubiquinol-8  (cytosol)

14. formate dehydrogenase (quinone-8) (periplasm)
   Formate [periplasm] + 2 H+ [cytosol] + Ubiquinone-8 [cytosol] => CO2 [cytosol] + H+ [periplasm] + Ubiquinol-8 [cytosol]

15. NADPH Quinone Reductase (Ubiquinone-8)
   H+ + NADPH + Ubiquinone-8 => NADP+ + Ubiquinol-8  (cytosol)

16. L-Lactate dehydrogenase (ubiquinone), EC 1.1.2.3
   L-Lactate + Ubiquinone-8 => Pyruvate + Ubiquinol-8  (cytosol)

17. gamma-butyrobetainyl-CoA: carnitine CoA transferase, EC 2.8.3.21
   gamma-butyrobetainyl-CoA + L-Carnitine <=> L-Carnitinyl-CoA + gamma-butyrobetaine  (cytosol)

18. Carnityl-CoA dehydratse, EC 4.2.1.149
   L-Carnitinyl-CoA <=> crotonobetainyl-CoA + H2O  (cytosol)

19. crotonobetainyl-CoA: carnitine CoA transferase, EC 2.8.3.21
   L-Carnitine + crotonobetainyl-CoA <=> L-Carnitinyl-CoA + crotonobetaine  (cytosol)

20. Crotonobetaine-CoA Ligase
   ATP + CoA + crotonobetaine => ADP + crotonobetainyl-CoA + Phosphate  (cytosol)

21. Carnitine-CoA Ligase
   ATP + CoA + L-Carnitine => ADP + L-Carnitinyl-CoA + Phosphate  (cytosol)

22. Glucose dehydrogenase (ubiquinone-8 as acceptor) (periplasm)
   D-Glucose [periplasm] + H2O [periplasm] + Ubiquinone-8 [cytosol] => D-Gluconate [periplasm] + H+ [periplasm] + Ubiquinol-8 [cytosol]

23. glycerol-3-phosphate dehydrogenase (ubiquinone-8)
   Glycerol 3-phosphate + Ubiquinone-8 => Dihydroxyacetone phosphate + Ubiquinol-8  (cytosol)

24. thioredoxin reductase (NADPH), EC 1.6.4.5, 1.8.1.9
   H+ + NADPH + Oxidized thioredoxin => NADP+ + Reduced thioredoxin  (cytosol)

25. cytochrome oxidase bd (ubiquinol-8: 2 protons) (periplasm)
   2 H+ [cytosol] + 0.5 O2 [cytosol] + Ubiquinol-8 [cytosol] => 2 H+ [periplasm] + H2O [cytosol] + Ubiquinone-8 [cytosol]

26. NADH dehydrogenase (ubiquinone-8 & 3 protons) (periplasm), EC 1.6.5.3
   4 H+ [cytosol] + NADH [cytosol] + Ubiquinone-8 [cytosol] => 3 H+ [periplasm] + NAD+ [cytosol] + Ubiquinol-8 [cytosol]

27. NAD(P) transhydrogenase (periplasm), EC 1.6.1.1
   2 H+ [periplasm] + NADH [cytosol] + NADP+ [cytosol] => 2 H+ [cytosol] + NAD+ [cytosol] + NADPH [cytosol]

28. Hydrogenase (Demethylmenaquinone-8: 2 protons) (periplasm), EC 1.18.99.1
   2-Demethylmenaquinone 8 [cytosol] + 2 H+ [cytosol] + H2 [cytosol] => 2-Demethylmenaquinol 8 [cytosol] + 2 H+ [periplasm]

29. Dimethyl sulfoxide reductase (Demethylmenaquinol 8) (periplasm)
   2-Demethylmenaquinol 8 [cytosol] + Dimethyl sulfoxide [periplasm] => 2-Demethylmenaquinone 8 [cytosol] + Dimethyl sulfide [periplasm] + H2O [periplasm]

30. NADPH Quinone Reductase (2-Demethylmenaquinone-8)
   2-Demethylmenaquinone 8 + H+ + NADPH => 2-Demethylmenaquinol 8 + NADP+  (cytosol)

31. Trimethylamine N-oxide reductase (demethylmenaquinol 8) (periplasm)
   2-Demethylmenaquinol 8 [cytosol] + H+ [periplasm] + Trimethylamine N-oxide [periplasm] => 2-Demethylmenaquinone 8 [cytosol] + H2O [periplasm] + trimethylamine [periplasm]

32. NADH dehydrogenase (demethylmenaquinone-8 & 0 protons)
   2-Demethylmenaquinone 8 + H+ + NADH => 2-Demethylmenaquinol 8 + NAD+  (cytosol)

33. Dimethyl sulfoxide reductase (Demethylmenaquinol 8)
   2-Demethylmenaquinol 8 + Dimethyl sulfoxide => 2-Demethylmenaquinone 8 + Dimethyl sulfide + H2O  (cytosol)

34. glycerol-3-phosphate dehydrogenase (demethylmenaquinone-8), EC 1.1.99.5
   2-Demethylmenaquinone 8 + Glycerol 3-phosphate => 2-Demethylmenaquinol 8 + Dihydroxyacetone phosphate  (cytosol)

35. Trimethylamine N-oxide reductase (demethylmenaquinol 8)
   2-Demethylmenaquinol 8 + H+ + Trimethylamine N-oxide => 2-Demethylmenaquinone 8 + H2O + trimethylamine  (cytosol)

36. NADH dehydrogenase (demethylmenaquinone-8 & 3 protons) (periplasm), EC 1.6.5.3
   2-Demethylmenaquinone 8 [cytosol] + 4 H+ [cytosol] + NADH [cytosol] => 2-Demethylmenaquinol 8 [cytosol] + 3 H+ [periplasm] + NAD+ [cytosol]

37. Trimethylamine N-oxide reductase (menaquinol 8) (periplasm)
   H+ [periplasm] + Menaquinol 8 [cytosol] + Trimethylamine N-oxide [periplasm] => H2O [periplasm] + Menaquinone 8 [cytosol] + trimethylamine [periplasm]

38. Hydrogenase (menaquinone8: 2 protons) (periplasm)
   2 H+ [cytosol] + H2 [cytosol] + Menaquinone 8 [cytosol] => 2 H+ [periplasm] + Menaquinol 8 [cytosol]

39. cytochrome oxidase bd (menaquinol-8: 2 protons) (periplasm)
   2 H+ [cytosol] + Menaquinol 8 [cytosol] + 0.5 O2 [cytosol] => 2 H+ [periplasm] + H2O [cytosol] + Menaquinone 8 [cytosol]

40. NADPH Quinone Reductase (Menaquinone-8)
   H+ + Menaquinone 8 + NADPH => Menaquinol 8 + NADP+  (cytosol)

41. quinol monooxygenase (menaquinol 8)
   Menaquinol 8 + 2 O2 => 2 H+ + Menaquinone 8 + 2 Superoxide anion  (cytosol)

42. NADH dehydrogenase (menaquinone-8 & 0 protons)
   H+ + Menaquinone 8 + NADH => Menaquinol 8 + NAD+  (cytosol)

43. Dimethyl sulfoxide reductase (Menaquinol 8)
   Dimethyl sulfoxide + Menaquinol 8 => Dimethyl sulfide + H2O + Menaquinone 8  (cytosol)

44. L-Lactate dehydrogenase (menaquinone), EC 1.1.2.3
   L-Lactate + Menaquinone 8 => Menaquinol 8 + Pyruvate  (cytosol)

45. Trimethylamine N-oxide reductase (menaquinol 8)
   H+ + Menaquinol 8 + Trimethylamine N-oxide => H2O + Menaquinone 8 + trimethylamine  (cytosol)

46. NADH dehydrogenase (menaquinone-8 & 3 protons) (periplasm), EC 1.6.5.3
   4 H+ [cytosol] + Menaquinone 8 [cytosol] + NADH [cytosol] => 3 H+ [periplasm] + Menaquinol 8 [cytosol] + NAD+ [cytosol]

47. Dimethyl sulfoxide reductase (Menaquinol 8) (periplasm)
   Dimethyl sulfoxide [periplasm] + Menaquinol 8 [cytosol] => Dimethyl sulfide [periplasm] + H2O [periplasm] + Menaquinone 8 [cytosol]

48. Formate Dehydrogenase (menaquinone-8) (periplasm)
   Formate [periplasm] + 2 H+ [cytosol] + Menaquinone 8 [cytosol] => CO2 [cytosol] + H+ [periplasm] + Menaquinol 8 [cytosol]

49. Nitrate reductase (Menaquinol-8) (periplasm)
   2 H+ [cytosol] + Menaquinol 8 [cytosol] + Nitrate [cytosol] => 2 H+ [periplasm] + H2O [cytosol] + Menaquinone 8 [cytosol] + Nitrite [cytosol]

50. glycerol-3-phosphate dehydrogenase (menaquinone-8)
   Glycerol 3-phosphate + Menaquinone 8 => Dihydroxyacetone phosphate + Menaquinol 8  (cytosol)